One subsystem of Azorhizobium_SEED_model (AzizBenA/iABA974_SoF1_GEM), a genome-scale metabolic model of an organism or community that the file does not name: 3 reactions and 10 genes.
The model file names no subsystems; reactions are grouped by the subsystem or pathway that their identifiers have in BiGG, VMH, KEGG or MetaCyc, so a group may be only a fragment of its pathway.

1. 4-hydroxy-5-phenyltetrahydro-1,3-oxazin-2-one:NAD+ oxidoreductase, EC 1.1.1.1
   NAD + 4-Hydroxy-5-phenyltetrahydro-1,3-oxazin-2-one <-> NADH + H+ + 5-Phenyl-1,3-oxazinane-2,4-dione  (cytosol_0)
   Genes: fig|6666666.1103130.peg.4051 or fig|6666666.1103130.peg.71 or fig|6666666.1103130.peg.383 or fig|6666666.1103130.peg.4090 or fig|6666666.1103130.peg.2124 or fig|6666666.1103130.peg.3333 or fig|6666666.1103130.peg.4298 or fig|6666666.1103130.peg.1998 or fig|6666666.1103130.peg.169 or fig|6666666.1103130.peg.2196

2. alcophosphamide:NAD+ oxidoreductase, EC 1.1.1.1
   NADH + H+ + Aldophosphamide <-> NAD + Alcophosphamide  (cytosol_0)
   Genes: fig|6666666.1103130.peg.2196 or fig|6666666.1103130.peg.169 or fig|6666666.1103130.peg.1998 or fig|6666666.1103130.peg.4298 or fig|6666666.1103130.peg.3333 or fig|6666666.1103130.peg.2124 or fig|6666666.1103130.peg.4090 or fig|6666666.1103130.peg.383 or fig|6666666.1103130.peg.4051 or fig|6666666.1103130.peg.71

3. 2-phenyl-1,3-propanediol monocarbamate:NAD+ oxidoreductase, EC 1.1.1.1
   NAD + 2-Phenyl-1,3-propanediol monocarbamate <-> NADH + H+ + 3-Carbamoyl-2-phenylpropionaldehyde  (cytosol_0)
   Genes: fig|6666666.1103130.peg.1998 or fig|6666666.1103130.peg.169 or fig|6666666.1103130.peg.2196 or fig|6666666.1103130.peg.2124 or fig|6666666.1103130.peg.3333 or fig|6666666.1103130.peg.4298 or fig|6666666.1103130.peg.383 or fig|6666666.1103130.peg.4090 or fig|6666666.1103130.peg.4051 or fig|6666666.1103130.peg.71

Subsystem: Drug metabolism - cytochrome P450